Alanine and aspartate metabolism in Helicobacter pylori GAM210Bi
Subsystem of AGORA2 Helicobacter pylori GAM210Bi, a genome-scale metabolic model of Helicobacter pylori GAM210Bi, version 2.01. It holds 9 reactions and 8 genes.
Reactions are grouped by the subsystem they have in other AGORA2 strains.

reaction | equation | compartment | EC | gene rule | PMID
L-alanine dehydrogenase | L-alanine + H2O + NAD+ → H+ + NADH + Ammonium + Pyruvate | cytoplasm | 1.4.1.1 | 1159032.3.438.peg | -
Alanine Racemase | L-alanine ⇌ D-alanine | cytoplasm | 5.1.1.1 | 1159032.3.487.peg | -
D-alanine--D-alanine ligase (EC 6.3.2.4) | 2 D-alanine + ATP → ADP + D-Alanyl-D-alanine + H+ + phosphate | cytoplasm | 6.3.2.4 | - | -
D-Amino acid dehydrogenase | D-alanine + FAD + H2O → FADH2 + Ammonium + Pyruvate | cytoplasm | 1.4.99.1 | HMPREF1404_RS09935 | -
Argininosuccinate Lyase | N(omega)-(L-Arginino)succinate ⇌ L-arginine + Fumarate | cytoplasm | 4.3.2.1 | 1159032.3.82_25.peg | -
Asparagine Synthase (Glutamine-Hydrolysing) | L-aspartate + ATP + L-glutamine + H2O → AMP + L-asparagine + L-glutamate + H+ + Diphosphate | cytoplasm | 6.3.5.4 | - | -
L-Asparagine Amidohydrolase / Cyanoamino Acid Metabolism / Nitrogen Metabolism Ec:3.5.1.1 Ec:3.5.1.38 | L-asparagine + H2O → L-aspartate + Ammonium | cytoplasm | 3.5.1.38 | 1159032.3.453_15.peg | -
L-aspartase | L-aspartate → Fumarate + Ammonium | cytoplasm | 4.3.1.1 | WP_001217501.1 or HMPREF1404_RS07750 | -
Aspartate Transaminase | 2-Oxoglutarate + L-aspartate ⇌ L-glutamate + Oxaloacetate | cytoplasm | 2.6.1.1 | 1159032.3.1140.peg | -